Reactions with no subsystem in an organism or community that the file does not name (part 97 of 106)
Subsystem of modelKMX_PH20 (edkerk/pcSecYeastSpecies), a genome-scale metabolic model of an organism or community that the file does not name. It holds 17129 reactions and 738 genes.

16346. r_KLMA_10701_subunit_degradation
   258 ATP + 258 H2O + KLMA 10701 subunit => 258 H+ + 258 ADP + 258 phosphate + 8 L-glycine + 8 L-serine + 14 L-glutamate + 8 L-glutamine + 7 L-aspartate + 29 L-alanine + 7 L-asparagine + 25 L-arginine + 7 L-threonine + L-tryptophan + 3 L-methionine + 12 L-leucine + 14 L-valine + 11 L-isoleucine + 22 L-lysine + 9 L-proline + 5 L-histidine + 5 L-phenylalanine + 5 L-tyrosine  (cytoplasm)

16347. KLMA_10702 folding into c
   KLMA 10702 peptide => KLMA 10702 folding  (cytoplasm)

16348. KLMA_10702 Misfolding
   KLMA 10702 folding => KLMA 10702 misfolding  (cytoplasm)

16349. KLMA_10702 Misfolding
   KLMA 10702 misfolding => KLMA 10702 subunit  (cytoplasm)

16350. r_KLMA_10702_subunit_degradation
   139 ATP + 139 H2O + KLMA 10702 subunit => 139 H+ + 139 ADP + 139 phosphate + 9 L-glycine + 5 L-serine + 15 L-glutamate + L-glutamine + 8 L-aspartate + 27 L-alanine + L-asparagine + 3 L-threonine + L-tryptophan + 3 L-methionine + 10 L-leucine + 5 L-valine + 5 L-isoleucine + 8 L-lysine + 2 L-proline + 4 L-phenylalanine + L-tyrosine  (cytoplasm)

16351. KLMA_10719 folding into c
   KLMA 10719 peptide => KLMA 10719 folding  (cytoplasm)

16352. KLMA_10719 Misfolding
   KLMA 10719 folding => KLMA 10719 misfolding  (cytoplasm)

16353. KLMA_10719 Misfolding
   KLMA 10719 misfolding => KLMA 10719 subunit  (cytoplasm)

16354. r_KLMA_10719_subunit_degradation
   1487 ATP + 1487 H2O + KLMA 10719 subunit => 1487 H+ + 1487 ADP + 1487 phosphate + 21 L-glycine + 123 L-serine + 74 L-glutamate + 35 L-glutamine + 71 L-aspartate + 49 L-alanine + 65 L-asparagine + 33 L-arginine + 59 L-threonine + 17 L-cysteine + 12 L-tryptophan + 20 L-methionine + 168 L-leucine + 76 L-valine + 93 L-isoleucine + 90 L-lysine + 24 L-proline + 19 L-histidine + 63 L-phenylalanine + 33 L-tyrosine  (cytoplasm)

16355. KLMA_10769 folding into c
   KLMA 10769 peptide => KLMA 10769 folding  (cytoplasm)

16356. KLMA_10769 Misfolding
   KLMA 10769 folding => KLMA 10769 misfolding  (cytoplasm)

16357. KLMA_10769 Misfolding
   KLMA 10769 misfolding => KLMA 10769 subunit  (cytoplasm)

16358. r_KLMA_10769_subunit_degradation
   208 ATP + 208 H2O + KLMA 10769 subunit => 208 H+ + 208 ADP + 208 phosphate + 12 L-glycine + 9 L-serine + 8 L-glutamate + 8 L-glutamine + 3 L-aspartate + 10 L-alanine + 7 L-asparagine + 12 L-arginine + 8 L-threonine + L-cysteine + 5 L-methionine + 8 L-leucine + 17 L-valine + 8 L-isoleucine + 19 L-lysine + 7 L-proline + 6 L-histidine + 5 L-phenylalanine + 8 L-tyrosine  (cytoplasm)

16359. KLMA_10786 folding into c
   KLMA 10786 peptide => KLMA 10786 folding  (cytoplasm)

16360. KLMA_10786 Misfolding
   KLMA 10786 folding => KLMA 10786 misfolding  (cytoplasm)

16361. KLMA_10786 Misfolding
   KLMA 10786 misfolding => KLMA 10786 subunit  (cytoplasm)

16362. r_KLMA_10786_subunit_degradation
   306 ATP + 306 H2O + KLMA 10786 subunit => 306 H+ + 306 ADP + 306 phosphate + 18 L-glycine + 5 L-serine + 17 L-glutamate + 13 L-glutamine + 11 L-aspartate + 21 L-alanine + 8 L-asparagine + 26 L-arginine + 10 L-threonine + 2 L-cysteine + 4 L-methionine + 17 L-leucine + 20 L-valine + 12 L-isoleucine + 30 L-lysine + 9 L-proline + L-histidine + 6 L-phenylalanine + 7 L-tyrosine  (cytoplasm)

16363. KLMA_20031 folding into c
   KLMA 20031 peptide => KLMA 20031 folding  (cytoplasm)

16364. KLMA_20031 Misfolding
   KLMA 20031 folding => KLMA 20031 misfolding  (cytoplasm)

16365. KLMA_20031 Misfolding
   KLMA 20031 misfolding => KLMA 20031 subunit  (cytoplasm)

16366. r_KLMA_20031_subunit_degradation
   544 ATP + 544 H2O + KLMA 20031 subunit => 544 H+ + 544 ADP + 544 phosphate + 21 L-glycine + 31 L-serine + 30 L-glutamate + 25 L-glutamine + 28 L-aspartate + 26 L-alanine + 26 L-asparagine + 15 L-arginine + 29 L-threonine + 2 L-cysteine + 18 L-methionine + 46 L-leucine + 16 L-valine + 25 L-isoleucine + 25 L-lysine + 23 L-proline + 8 L-histidine + 19 L-phenylalanine + 7 L-tyrosine  (cytoplasm)

16367. KLMA_20053 folding into c
   KLMA 20053 peptide => KLMA 20053 folding  (cytoplasm)

16368. KLMA_20053 Misfolding
   KLMA 20053 folding => KLMA 20053 misfolding  (cytoplasm)

16369. KLMA_20053 Misfolding
   KLMA 20053 misfolding => KLMA 20053 subunit  (cytoplasm)

16370. r_KLMA_20053_subunit_degradation
   153 ATP + 153 H2O + KLMA 20053 subunit => 153 H+ + 153 ADP + 153 phosphate + 9 L-glycine + 8 L-serine + 6 L-glutamate + 5 L-glutamine + 3 L-aspartate + 12 L-alanine + 5 L-asparagine + 4 L-arginine + 6 L-threonine + 3 L-methionine + 14 L-leucine + 12 L-valine + 7 L-isoleucine + 12 L-lysine + 2 L-proline + 4 L-phenylalanine + 7 L-tyrosine  (cytoplasm)

16371. KLMA_20054 folding into c
   KLMA 20054 peptide => KLMA 20054 folding  (cytoplasm)

16372. KLMA_20054 Misfolding
   KLMA 20054 folding => KLMA 20054 misfolding  (cytoplasm)

16373. KLMA_20054 Misfolding
   KLMA 20054 misfolding => KLMA 20054 subunit  (cytoplasm)

16374. r_KLMA_20054_subunit_degradation
   201 ATP + 201 H2O + KLMA 20054 subunit => 201 H+ + 201 ADP + 201 phosphate + 8 L-glycine + 13 L-serine + 10 L-glutamate + 9 L-glutamine + 3 L-aspartate + 22 L-alanine + L-asparagine + 17 L-arginine + 5 L-threonine + L-tryptophan + 2 L-methionine + 7 L-leucine + 9 L-valine + 7 L-isoleucine + 28 L-lysine + 3 L-proline + 3 L-histidine + 6 L-phenylalanine + 2 L-tyrosine  (cytoplasm)

16375. KLMA_20084 folding into c
   KLMA 20084 peptide => KLMA 20084 folding  (cytoplasm)

16376. KLMA_20084 Misfolding
   KLMA 20084 folding => KLMA 20084 misfolding  (cytoplasm)

16377. KLMA_20084 Misfolding
   KLMA 20084 misfolding => KLMA 20084 subunit  (cytoplasm)

16378. r_KLMA_20084_subunit_degradation
   1306 ATP + 1306 H2O + KLMA 20084 subunit => 1306 H+ + 1306 ADP + 1306 phosphate + 67 L-glycine + 79 L-serine + 97 L-glutamate + 33 L-glutamine + 78 L-aspartate + 78 L-alanine + 40 L-asparagine + 21 L-arginine + 56 L-threonine + 10 L-cysteine + 5 L-tryptophan + 27 L-methionine + 115 L-leucine + 63 L-valine + 54 L-isoleucine + 65 L-lysine + 36 L-proline + 24 L-histidine + 26 L-phenylalanine + 32 L-tyrosine  (cytoplasm)

16379. KLMA_20091 folding into c
   KLMA 20091 peptide => KLMA 20091 folding  (cytoplasm)

16380. KLMA_20091 Misfolding
   KLMA 20091 folding => KLMA 20091 misfolding  (cytoplasm)

16381. KLMA_20091 Misfolding
   KLMA 20091 misfolding => KLMA 20091 subunit  (cytoplasm)

16382. r_KLMA_20091_subunit_degradation
   106 ATP + 106 H2O + KLMA 20091 subunit => 106 H+ + 106 ADP + 106 phosphate + 4 L-glycine + 8 L-serine + 3 L-glutamate + 3 L-glutamine + 2 L-aspartate + 6 L-alanine + L-asparagine + 4 L-arginine + 10 L-threonine + 5 L-cysteine + 2 L-methionine + 9 L-leucine + 7 L-valine + L-isoleucine + 7 L-lysine + 4 L-proline + 4 L-histidine + 3 L-phenylalanine  (cytoplasm)

16383. KLMA_20112 folding into c
   KLMA 20112 peptide => KLMA 20112 folding  (cytoplasm)

16384. KLMA_20112 Misfolding
   KLMA 20112 folding => KLMA 20112 misfolding  (cytoplasm)

16385. KLMA_20112 Misfolding
   KLMA 20112 misfolding => KLMA 20112 subunit  (cytoplasm)

16386. r_KLMA_20112_subunit_degradation
   279 ATP + 279 H2O + KLMA 20112 subunit => 279 H+ + 279 ADP + 279 phosphate + 21 L-glycine + 17 L-serine + 14 L-glutamate + 6 L-glutamine + 12 L-aspartate + 16 L-alanine + 9 L-asparagine + 6 L-arginine + 16 L-threonine + 4 L-cysteine + 2 L-tryptophan + 6 L-methionine + 13 L-leucine + 16 L-valine + 17 L-isoleucine + 16 L-lysine + 3 L-proline + 4 L-histidine + 5 L-phenylalanine + 13 L-tyrosine  (cytoplasm)

16387. KLMA_20268 folding into c
   KLMA 20268 peptide => KLMA 20268 folding  (cytoplasm)

16388. KLMA_20268 Misfolding
   KLMA 20268 folding => KLMA 20268 misfolding  (cytoplasm)

16389. KLMA_20268 Misfolding
   KLMA 20268 misfolding => KLMA 20268 subunit  (cytoplasm)

16390. r_KLMA_20268_subunit_degradation
   334 ATP + 334 H2O + KLMA 20268 subunit => 334 H+ + 334 ADP + 334 phosphate + 32 L-glycine + 18 L-serine + 10 L-glutamate + 11 L-glutamine + 7 L-aspartate + 22 L-alanine + 7 L-asparagine + 18 L-arginine + 16 L-threonine + L-cysteine + 3 L-tryptophan + 4 L-methionine + 20 L-leucine + 23 L-valine + 16 L-isoleucine + 20 L-lysine + 15 L-proline + 3 L-histidine + 7 L-phenylalanine + 5 L-tyrosine  (cytoplasm)

16391. KLMA_20318 folding into c
   KLMA 20318 peptide => KLMA 20318 folding  (cytoplasm)

16392. KLMA_20318 Misfolding
   KLMA 20318 folding => KLMA 20318 misfolding  (cytoplasm)

16393. KLMA_20318 Misfolding
   KLMA 20318 misfolding => KLMA 20318 subunit  (cytoplasm)

16394. r_KLMA_20318_subunit_degradation
   223 ATP + 223 H2O + KLMA 20318 subunit => 223 H+ + 223 ADP + 223 phosphate + 5 L-glycine + 9 L-serine + 9 L-glutamate + 6 L-glutamine + 6 L-aspartate + 10 L-alanine + 6 L-asparagine + 17 L-arginine + 9 L-threonine + 2 L-tryptophan + 5 L-methionine + 12 L-leucine + 19 L-valine + 7 L-isoleucine + 18 L-lysine + 8 L-proline + 7 L-histidine + 8 L-phenylalanine + 10 L-tyrosine  (cytoplasm)

16395. KLMA_20339 folding into c
   KLMA 20339 peptide => KLMA 20339 folding  (cytoplasm)

16396. KLMA_20339 Misfolding
   KLMA 20339 folding => KLMA 20339 misfolding  (cytoplasm)

16397. KLMA_20339 Misfolding
   KLMA 20339 misfolding => KLMA 20339 subunit  (cytoplasm)

16398. r_KLMA_20339_subunit_degradation
   226 ATP + 226 H2O + KLMA 20339 subunit => 226 H+ + 226 ADP + 226 phosphate + 16 L-glycine + 11 L-serine + 12 L-glutamate + 7 L-glutamine + 7 L-aspartate + 9 L-alanine + 7 L-asparagine + 17 L-arginine + 9 L-threonine + L-cysteine + L-tryptophan + 5 L-methionine + 11 L-leucine + 13 L-valine + 12 L-isoleucine + 16 L-lysine + 5 L-proline + 4 L-histidine + 6 L-phenylalanine + 6 L-tyrosine  (cytoplasm)

16399. KLMA_20340 folding into c
   KLMA 20340 peptide => KLMA 20340 folding  (cytoplasm)

16400. KLMA_20340 Misfolding
   KLMA 20340 folding => KLMA 20340 misfolding  (cytoplasm)

16401. KLMA_20340 Misfolding
   KLMA 20340 misfolding => KLMA 20340 subunit  (cytoplasm)

16402. r_KLMA_20340_subunit_degradation
   369 ATP + 369 H2O + KLMA 20340 subunit => 369 H+ + 369 ADP + 369 phosphate + 25 L-glycine + 22 L-serine + 16 L-glutamate + 14 L-glutamine + 17 L-aspartate + 25 L-alanine + 11 L-asparagine + 9 L-arginine + 18 L-threonine + 5 L-cysteine + 6 L-tryptophan + 6 L-methionine + 24 L-leucine + 18 L-valine + 15 L-isoleucine + 16 L-lysine + 7 L-proline + 7 L-histidine + 13 L-phenylalanine + 11 L-tyrosine  (cytoplasm)

16403. KLMA_20355 folding into c
   KLMA 20355 peptide => KLMA 20355 folding  (cytoplasm)

16404. KLMA_20355 Misfolding
   KLMA 20355 folding => KLMA 20355 misfolding  (cytoplasm)

16405. KLMA_20355 Misfolding
   KLMA 20355 misfolding => KLMA 20355 subunit  (cytoplasm)

16406. r_KLMA_20355_subunit_degradation
   139 ATP + 139 H2O + KLMA 20355 subunit => 139 H+ + 139 ADP + 139 phosphate + 9 L-glycine + 14 L-serine + 17 L-glutamate + 5 L-aspartate + 22 L-alanine + 4 L-asparagine + 2 L-threonine + 3 L-methionine + 11 L-leucine + 7 L-valine + 2 L-isoleucine + 6 L-lysine + 2 L-proline + 2 L-phenylalanine + 2 L-tyrosine  (cytoplasm)

16407. KLMA_20356 folding into c
   KLMA 20356 peptide => KLMA 20356 folding  (cytoplasm)

16408. KLMA_20356 Misfolding
   KLMA 20356 folding => KLMA 20356 misfolding  (cytoplasm)

16409. KLMA_20356 Misfolding
   KLMA 20356 misfolding => KLMA 20356 subunit  (cytoplasm)

16410. r_KLMA_20356_subunit_degradation
   184 ATP + 184 H2O + KLMA 20356 subunit => 184 H+ + 184 ADP + 184 phosphate + 10 L-glycine + 7 L-serine + 12 L-glutamate + L-glutamine + L-aspartate + 13 L-alanine + 5 L-asparagine + 14 L-arginine + 7 L-threonine + 7 L-methionine + 11 L-leucine + 13 L-valine + 6 L-isoleucine + 12 L-lysine + 10 L-proline + 3 L-histidine + 6 L-phenylalanine + 5 L-tyrosine  (cytoplasm)

16411. KLMA_20403 folding into c
   KLMA 20403 peptide => KLMA 20403 folding  (cytoplasm)

16412. KLMA_20403 Misfolding
   KLMA 20403 folding => KLMA 20403 misfolding  (cytoplasm)

16413. KLMA_20403 Misfolding
   KLMA 20403 misfolding => KLMA 20403 subunit  (cytoplasm)

16414. r_KLMA_20403_subunit_degradation
   193 ATP + 193 H2O + KLMA 20403 subunit => 193 H+ + 193 ADP + 193 phosphate + 18 L-glycine + 6 L-serine + 7 L-glutamate + 2 L-glutamine + 3 L-aspartate + 13 L-alanine + 2 L-asparagine + 11 L-arginine + 6 L-threonine + 2 L-tryptophan + 4 L-methionine + 12 L-leucine + 13 L-valine + 5 L-isoleucine + 19 L-lysine + 8 L-proline + 10 L-histidine + 4 L-phenylalanine + 5 L-tyrosine  (cytoplasm)

16415. KLMA_20409 folding into c
   KLMA 20409 peptide => KLMA 20409 folding  (cytoplasm)

16416. KLMA_20409 Misfolding
   KLMA 20409 folding => KLMA 20409 misfolding  (cytoplasm)

16417. KLMA_20409 Misfolding
   KLMA 20409 misfolding => KLMA 20409 subunit  (cytoplasm)

16418. r_KLMA_20409_subunit_degradation
   843 ATP + 843 H2O + KLMA 20409 subunit => 843 H+ + 843 ADP + 843 phosphate + 38 L-glycine + 32 L-serine + 61 L-glutamate + 30 L-glutamine + 39 L-aspartate + 44 L-alanine + 38 L-asparagine + 36 L-arginine + 27 L-threonine + 5 L-cysteine + 7 L-tryptophan + 7 L-methionine + 71 L-leucine + 32 L-valine + 32 L-isoleucine + 66 L-lysine + 31 L-proline + 11 L-histidine + 24 L-phenylalanine + 19 L-tyrosine  (cytoplasm)

16419. KLMA_20442 folding into c
   KLMA 20442 peptide => KLMA 20442 folding  (cytoplasm)

16420. KLMA_20442 Misfolding
   KLMA 20442 folding => KLMA 20442 misfolding  (cytoplasm)

16421. KLMA_20442 Misfolding
   KLMA 20442 misfolding => KLMA 20442 subunit  (cytoplasm)

16422. r_KLMA_20442_subunit_degradation
   496 ATP + 496 H2O + KLMA 20442 subunit => 496 H+ + 496 ADP + 496 phosphate + 30 L-glycine + 25 L-serine + 25 L-glutamate + 31 L-glutamine + 30 L-aspartate + 5 L-alanine + 10 L-asparagine + 20 L-arginine + 35 L-threonine + 6 L-methionine + 46 L-leucine + 20 L-valine + 35 L-isoleucine + 35 L-lysine + 10 L-proline + 5 L-histidine + 10 L-phenylalanine + 5 L-tyrosine  (cytoplasm)

16423. KLMA_20482 folding into c
   KLMA 20482 peptide => KLMA 20482 folding  (cytoplasm)

16424. KLMA_20482 Misfolding
   KLMA 20482 folding => KLMA 20482 misfolding  (cytoplasm)

16425. KLMA_20482 Misfolding
   KLMA 20482 misfolding => KLMA 20482 subunit  (cytoplasm)

16426. r_KLMA_20482_subunit_degradation
   417 ATP + 417 H2O + KLMA 20482 subunit => 417 H+ + 417 ADP + 417 phosphate + 10 L-glycine + 22 L-serine + 30 L-glutamate + 11 L-glutamine + 19 L-aspartate + 18 L-alanine + 16 L-asparagine + 28 L-arginine + 16 L-threonine + 2 L-cysteine + L-tryptophan + 4 L-methionine + 33 L-leucine + 19 L-valine + 30 L-isoleucine + 34 L-lysine + 14 L-proline + 2 L-histidine + 10 L-phenylalanine + 3 L-tyrosine  (cytoplasm)

16427. KLMA_20492 folding into c
   KLMA 20492 peptide => KLMA 20492 folding  (cytoplasm)

16428. KLMA_20492 Misfolding
   KLMA 20492 folding => KLMA 20492 misfolding  (cytoplasm)

16429. KLMA_20492 Misfolding
   KLMA 20492 misfolding => KLMA 20492 subunit  (cytoplasm)

16430. r_KLMA_20492_subunit_degradation
   154 ATP + 154 H2O + KLMA 20492 subunit => 154 H+ + 154 ADP + 154 phosphate + 3 L-glycine + 8 L-serine + 3 L-glutamate + 5 L-aspartate + 17 L-alanine + 8 L-asparagine + 19 L-arginine + 2 L-threonine + 4 L-cysteine + 3 L-methionine + 4 L-leucine + 10 L-valine + 6 L-isoleucine + 12 L-lysine + 8 L-proline + 3 L-histidine + L-phenylalanine + 4 L-tyrosine  (cytoplasm)

16431. KLMA_20495 folding into c
   KLMA 20495 peptide => KLMA 20495 folding  (cytoplasm)

16432. KLMA_20495 Misfolding
   KLMA 20495 folding => KLMA 20495 misfolding  (cytoplasm)

16433. KLMA_20495 Misfolding
   KLMA 20495 misfolding => KLMA 20495 subunit  (cytoplasm)

16434. r_KLMA_20495_subunit_degradation
   156 ATP + 156 H2O + KLMA 20495 subunit => 156 H+ + 156 ADP + 156 phosphate + 6 L-glycine + 7 L-serine + 11 L-glutamate + 4 L-glutamine + 7 L-aspartate + 6 L-alanine + 5 L-asparagine + 3 L-arginine + 13 L-threonine + L-tryptophan + 2 L-methionine + 7 L-leucine + 11 L-valine + 6 L-isoleucine + 14 L-lysine + 4 L-proline + 2 L-histidine + 6 L-phenylalanine + 6 L-tyrosine  (cytoplasm)

16435. KLMA_20525 folding into c
   KLMA 20525 peptide => KLMA 20525 folding  (cytoplasm)

16436. KLMA_20525 Misfolding
   KLMA 20525 folding => KLMA 20525 misfolding  (cytoplasm)

16437. KLMA_20525 Misfolding
   KLMA 20525 misfolding => KLMA 20525 subunit  (cytoplasm)

16438. r_KLMA_20525_subunit_degradation
   484 ATP + 484 H2O + KLMA 20525 subunit => 484 H+ + 484 ADP + 484 phosphate + 13 L-glycine + 18 L-serine + 25 L-glutamate + 14 L-glutamine + 28 L-aspartate + 18 L-alanine + 21 L-asparagine + 26 L-arginine + 14 L-threonine + 4 L-cysteine + 7 L-tryptophan + 13 L-methionine + 32 L-leucine + 27 L-valine + 19 L-isoleucine + 27 L-lysine + 15 L-proline + 10 L-histidine + 17 L-phenylalanine + 26 L-tyrosine  (cytoplasm)

16439. KLMA_20540 folding into c
   KLMA 20540 peptide => KLMA 20540 folding  (cytoplasm)

16440. KLMA_20540 Misfolding
   KLMA 20540 folding => KLMA 20540 misfolding  (cytoplasm)

16441. KLMA_20540 Misfolding
   KLMA 20540 misfolding => KLMA 20540 subunit  (cytoplasm)

16442. r_KLMA_20540_subunit_degradation
   326 ATP + 326 H2O + KLMA 20540 subunit => 326 H+ + 326 ADP + 326 phosphate + 17 L-glycine + 18 L-serine + 23 L-glutamate + 11 L-glutamine + 13 L-aspartate + 23 L-alanine + 9 L-asparagine + 12 L-arginine + 22 L-threonine + L-tryptophan + 5 L-methionine + 25 L-leucine + 12 L-valine + 17 L-isoleucine + 17 L-lysine + 5 L-proline + 2 L-histidine + 4 L-phenylalanine + 16 L-tyrosine  (cytoplasm)

16443. KLMA_20558 folding into c
   KLMA 20558 peptide => KLMA 20558 folding  (cytoplasm)

16444. KLMA_20558 Misfolding
   KLMA 20558 folding => KLMA 20558 misfolding  (cytoplasm)

16445. KLMA_20558 Misfolding
   KLMA 20558 misfolding => KLMA 20558 subunit  (cytoplasm)

16446. r_KLMA_20558_subunit_degradation
   176 ATP + 176 H2O + KLMA 20558 subunit => 176 H+ + 176 ADP + 176 phosphate + 8 L-glycine + 4 L-serine + 10 L-glutamate + 4 L-glutamine + 2 L-aspartate + 12 L-alanine + 4 L-asparagine + 8 L-arginine + 8 L-threonine + L-tryptophan + 2 L-methionine + 7 L-leucine + 15 L-valine + 6 L-isoleucine + 22 L-lysine + 6 L-proline + 5 L-histidine + 9 L-phenylalanine + 4 L-tyrosine  (cytoplasm)

16447. KLMA_20590 folding into c
   KLMA 20590 peptide => KLMA 20590 folding  (cytoplasm)

16448. KLMA_20590 Misfolding
   KLMA 20590 folding => KLMA 20590 misfolding  (cytoplasm)

16449. KLMA_20590 Misfolding
   KLMA 20590 misfolding => KLMA 20590 subunit  (cytoplasm)

16450. r_KLMA_20590_subunit_degradation
   141 ATP + 141 H2O + KLMA 20590 subunit => 141 H+ + 141 ADP + 141 phosphate + 11 L-glycine + 8 L-serine + 17 L-glutamate + 2 L-glutamine + 6 L-aspartate + 27 L-alanine + L-asparagine + 2 L-threonine + 3 L-methionine + 9 L-leucine + 4 L-valine + 6 L-isoleucine + 7 L-lysine + 2 L-proline + 3 L-phenylalanine + 2 L-tyrosine  (cytoplasm)

16451. KLMA_20656 folding into c
   KLMA 20656 peptide => KLMA 20656 folding  (cytoplasm)

16452. KLMA_20656 Misfolding
   KLMA 20656 folding => KLMA 20656 misfolding  (cytoplasm)

16453. KLMA_20656 Misfolding
   KLMA 20656 misfolding => KLMA 20656 subunit  (cytoplasm)

16454. r_KLMA_20656_subunit_degradation
   551 ATP + 551 H2O + KLMA 20656 subunit => 551 H+ + 551 ADP + 551 phosphate + 15 L-glycine + 30 L-serine + 31 L-glutamate + 21 L-glutamine + 29 L-aspartate + 34 L-alanine + 16 L-asparagine + 12 L-arginine + 26 L-threonine + 7 L-cysteine + L-tryptophan + 15 L-methionine + 57 L-leucine + 16 L-valine + 25 L-isoleucine + 38 L-lysine + 7 L-proline + 8 L-histidine + 15 L-phenylalanine + 22 L-tyrosine  (cytoplasm)

16455. KLMA_20661 folding into c
   KLMA 20661 peptide => KLMA 20661 folding  (cytoplasm)

16456. KLMA_20661 Misfolding
   KLMA 20661 folding => KLMA 20661 misfolding  (cytoplasm)

16457. KLMA_20661 Misfolding
   KLMA 20661 misfolding => KLMA 20661 subunit  (cytoplasm)

16458. r_KLMA_20661_subunit_degradation
   325 ATP + 325 H2O + KLMA 20661 subunit => 325 H+ + 325 ADP + 325 phosphate + 23 L-glycine + 19 L-serine + 16 L-glutamate + 9 L-glutamine + 14 L-aspartate + 22 L-alanine + 7 L-asparagine + 10 L-arginine + 16 L-threonine + 2 L-tryptophan + 5 L-methionine + 23 L-leucine + 18 L-valine + 15 L-isoleucine + 18 L-lysine + 12 L-proline + 4 L-histidine + 9 L-phenylalanine + 9 L-tyrosine  (cytoplasm)

16459. KLMA_20742 folding into c
   KLMA 20742 peptide => KLMA 20742 folding  (cytoplasm)

16460. KLMA_20742 Misfolding
   KLMA 20742 folding => KLMA 20742 misfolding  (cytoplasm)

16461. KLMA_20742 Misfolding
   KLMA 20742 misfolding => KLMA 20742 subunit  (cytoplasm)

16462. r_KLMA_20742_subunit_degradation
   308 ATP + 308 H2O + KLMA 20742 subunit => 308 H+ + 308 ADP + 308 phosphate + 17 L-glycine + 11 L-serine + 23 L-glutamate + 5 L-glutamine + 8 L-aspartate + 26 L-alanine + 6 L-asparagine + 19 L-arginine + 11 L-threonine + L-cysteine + 7 L-methionine + 17 L-leucine + 24 L-valine + 16 L-isoleucine + 20 L-lysine + 9 L-proline + 3 L-histidine + 8 L-phenylalanine + 7 L-tyrosine  (cytoplasm)

16463. KLMA_20760 folding into c
   KLMA 20760 peptide => KLMA 20760 folding  (cytoplasm)

16464. KLMA_20760 Misfolding
   KLMA 20760 folding => KLMA 20760 misfolding  (cytoplasm)

16465. KLMA_20760 Misfolding
   KLMA 20760 misfolding => KLMA 20760 subunit  (cytoplasm)

16466. r_KLMA_20760_subunit_degradation
   1484 ATP + 1484 H2O + KLMA 20760 subunit => 1484 H+ + 1484 ADP + 1484 phosphate + 64 L-glycine + 82 L-serine + 107 L-glutamate + 49 L-glutamine + 73 L-aspartate + 74 L-alanine + 62 L-asparagine + 52 L-arginine + 49 L-threonine + 12 L-cysteine + 11 L-tryptophan + 24 L-methionine + 119 L-leucine + 75 L-valine + 76 L-isoleucine + 79 L-lysine + 53 L-proline + 20 L-histidine + 37 L-phenylalanine + 25 L-tyrosine  (cytoplasm)

16467. KLMA_20762 folding into c
   KLMA 20762 peptide => KLMA 20762 folding  (cytoplasm)

16468. KLMA_20762 Misfolding
   KLMA 20762 folding => KLMA 20762 misfolding  (cytoplasm)

16469. KLMA_20762 Misfolding
   KLMA 20762 misfolding => KLMA 20762 subunit  (cytoplasm)

16470. r_KLMA_20762_subunit_degradation
   137 ATP + 137 H2O + KLMA 20762 subunit => 137 H+ + 137 ADP + 137 phosphate + 9 L-glycine + 4 L-serine + 3 L-glutamate + 10 L-glutamine + L-aspartate + 7 L-alanine + L-asparagine + 7 L-arginine + 8 L-threonine + 5 L-cysteine + 3 L-methionine + 7 L-leucine + 5 L-valine + L-isoleucine + 23 L-lysine + L-proline + 4 L-histidine + 4 L-phenylalanine + 4 L-tyrosine  (cytoplasm)

16471. KLMA_20783 folding into c
   KLMA 20783 peptide => KLMA 20783 folding  (cytoplasm)

16472. KLMA_20783 Misfolding
   KLMA 20783 folding => KLMA 20783 misfolding  (cytoplasm)

16473. KLMA_20783 Misfolding
   KLMA 20783 misfolding => KLMA 20783 subunit  (cytoplasm)

16474. r_KLMA_20783_subunit_degradation
   148 ATP + 148 H2O + KLMA 20783 subunit => 148 H+ + 148 ADP + 148 phosphate + 8 L-glycine + 13 L-serine + 5 L-glutamate + 3 L-glutamine + 6 L-alanine + 7 L-asparagine + 9 L-arginine + 3 L-threonine + L-cysteine + L-tryptophan + 4 L-methionine + 7 L-leucine + 12 L-valine + 6 L-isoleucine + 11 L-lysine + 6 L-proline + 2 L-histidine + 5 L-phenylalanine + 6 L-tyrosine  (cytoplasm)

16475. KLMA_20810 folding into c
   KLMA 20810 peptide => KLMA 20810 folding  (cytoplasm)

16476. KLMA_20810 Misfolding
   KLMA 20810 folding => KLMA 20810 misfolding  (cytoplasm)

16477. KLMA_20810 Misfolding
   KLMA 20810 misfolding => KLMA 20810 subunit  (cytoplasm)

16478. r_KLMA_20810_subunit_degradation
   1111 ATP + 1111 H2O + KLMA 20810 subunit => 1111 H+ + 1111 ADP + 1111 phosphate + 33 L-glycine + 93 L-serine + 41 L-glutamate + 34 L-glutamine + 49 L-aspartate + 34 L-alanine + 70 L-asparagine + 18 L-arginine + 63 L-threonine + 9 L-cysteine + 11 L-tryptophan + 13 L-methionine + 102 L-leucine + 62 L-valine + 54 L-isoleucine + 60 L-lysine + 29 L-proline + 17 L-histidine + 38 L-phenylalanine + 26 L-tyrosine  (cytoplasm)

16479. KLMA_30059 folding into c
   KLMA 30059 peptide => KLMA 30059 folding  (cytoplasm)

16480. KLMA_30059 Misfolding
   KLMA 30059 folding => KLMA 30059 misfolding  (cytoplasm)

16481. KLMA_30059 Misfolding
   KLMA 30059 misfolding => KLMA 30059 subunit  (cytoplasm)

16482. r_KLMA_30059_subunit_degradation
   1929 ATP + 1929 H2O + KLMA 30059 subunit => 1929 H+ + 1929 ADP + 1929 phosphate + 78 L-glycine + 150 L-serine + 143 L-glutamate + 42 L-glutamine + 97 L-aspartate + 81 L-alanine + 63 L-asparagine + 59 L-arginine + 82 L-threonine + 19 L-cysteine + 7 L-tryptophan + 33 L-methionine + 182 L-leucine + 76 L-valine + 98 L-isoleucine + 84 L-lysine + 54 L-proline + 20 L-histidine + 72 L-phenylalanine + 45 L-tyrosine  (cytoplasm)

16483. KLMA_30060 folding into c
   KLMA 30060 peptide => KLMA 30060 folding  (cytoplasm)

16484. KLMA_30060 Misfolding
   KLMA 30060 folding => KLMA 30060 misfolding  (cytoplasm)

16485. KLMA_30060 Misfolding
   KLMA 30060 misfolding => KLMA 30060 subunit  (cytoplasm)

16486. r_KLMA_30060_subunit_degradation
   306 ATP + 306 H2O + KLMA 30060 subunit => 306 H+ + 306 ADP + 306 phosphate + 13 L-glycine + 15 L-serine + 22 L-glutamate + 5 L-glutamine + 12 L-aspartate + 16 L-alanine + 7 L-asparagine + 13 L-arginine + 13 L-threonine + 3 L-cysteine + 2 L-tryptophan + 5 L-methionine + 22 L-leucine + 20 L-valine + 12 L-isoleucine + 27 L-lysine + 11 L-proline + 2 L-histidine + 9 L-phenylalanine + 8 L-tyrosine  (cytoplasm)

16487. KLMA_30066 folding into c
   KLMA 30066 peptide => KLMA 30066 folding  (cytoplasm)

16488. KLMA_30066 Misfolding
   KLMA 30066 folding => KLMA 30066 misfolding  (cytoplasm)

16489. KLMA_30066 Misfolding
   KLMA 30066 misfolding => KLMA 30066 subunit  (cytoplasm)

16490. r_KLMA_30066_subunit_degradation
   179 ATP + 179 H2O + KLMA 30066 subunit => 179 H+ + 179 ADP + 179 phosphate + 8 L-glycine + 10 L-serine + 5 L-glutamate + 7 L-glutamine + 4 L-aspartate + 19 L-alanine + 3 L-asparagine + 10 L-arginine + 8 L-threonine + 4 L-tryptophan + 2 L-methionine + 11 L-leucine + 17 L-valine + 6 L-isoleucine + 16 L-lysine + 4 L-proline + 3 L-phenylalanine + 2 L-tyrosine  (cytoplasm)

16491. KLMA_30115 folding into c
   KLMA 30115 peptide => KLMA 30115 folding  (cytoplasm)

16492. KLMA_30115 Misfolding
   KLMA 30115 folding => KLMA 30115 misfolding  (cytoplasm)

16493. KLMA_30115 Misfolding
   KLMA 30115 misfolding => KLMA 30115 subunit  (cytoplasm)

16494. r_KLMA_30115_subunit_degradation
   423 ATP + 423 H2O + KLMA 30115 subunit => 423 H+ + 423 ADP + 423 phosphate + 23 L-glycine + 32 L-serine + 14 L-glutamate + 9 L-glutamine + 23 L-aspartate + 32 L-alanine + 20 L-asparagine + 13 L-arginine + 19 L-threonine + L-cysteine + 11 L-tryptophan + 6 L-methionine + 25 L-leucine + 31 L-valine + 16 L-isoleucine + 16 L-lysine + 8 L-proline + 8 L-histidine + 11 L-phenylalanine + 9 L-tyrosine  (cytoplasm)

16495. KLMA_30116_Post_translation_PSTB_sec_Sgt2_Get4_Get5_complex
   KLMA 30116 peptide => KLMA 30116 translocate 1  (cytoplasm)

16496. KLMA_30116_Post_translation_PSTB_sec_Get3_complex
   ATP + H2O + KLMA 30116 translocate 1 => H+ + ADP + phosphate + KLMA 30116 translocate 2  (cytoplasm)

16497. KLMA_30184 folding into c
   KLMA 30184 peptide => KLMA 30184 folding  (cytoplasm)

16498. KLMA_30184 Misfolding
   KLMA 30184 folding => KLMA 30184 misfolding  (cytoplasm)

16499. KLMA_30184 Misfolding
   KLMA 30184 misfolding => KLMA 30184 subunit  (cytoplasm)

16500. r_KLMA_30184_subunit_degradation
   564 ATP + 564 H2O + KLMA 30184 subunit => 564 H+ + 564 ADP + 564 phosphate + 29 L-glycine + 28 L-serine + 38 L-glutamate + 15 L-glutamine + 32 L-aspartate + 23 L-alanine + 11 L-asparagine + 22 L-arginine + 24 L-threonine + 4 L-cysteine + 13 L-methionine + 47 L-leucine + 27 L-valine + 29 L-isoleucine + 43 L-lysine + 23 L-proline + 7 L-histidine + 10 L-phenylalanine + 10 L-tyrosine  (cytoplasm)

16501. KLMA_30219 folding into c
   KLMA 30219 peptide => KLMA 30219 folding  (cytoplasm)

16502. KLMA_30219 Misfolding
   KLMA 30219 folding => KLMA 30219 misfolding  (cytoplasm)

16503. KLMA_30219 Misfolding
   KLMA 30219 misfolding => KLMA 30219 subunit  (cytoplasm)

16504. r_KLMA_30219_subunit_degradation
   321 ATP + 321 H2O + KLMA 30219 subunit => 321 H+ + 321 ADP + 321 phosphate + 7 L-glycine + 16 L-serine + 17 L-glutamate + 17 L-glutamine + 11 L-aspartate + 15 L-alanine + 18 L-asparagine + 7 L-arginine + 10 L-threonine + 3 L-cysteine + 8 L-methionine + 24 L-leucine + 25 L-valine + 23 L-isoleucine + 30 L-lysine + 7 L-proline + L-histidine + 4 L-phenylalanine + 5 L-tyrosine  (cytoplasm)

16505. KLMA_30262 folding into c
   KLMA 30262 peptide => KLMA 30262 folding  (cytoplasm)

16506. KLMA_30262 Misfolding
   KLMA 30262 folding => KLMA 30262 misfolding  (cytoplasm)

16507. KLMA_30262 Misfolding
   KLMA 30262 misfolding => KLMA 30262 subunit  (cytoplasm)

16508. r_KLMA_30262_subunit_degradation
   442 ATP + 442 H2O + KLMA 30262 subunit => 442 H+ + 442 ADP + 442 phosphate + 16 L-glycine + 17 L-serine + 18 L-glutamate + 14 L-glutamine + 24 L-aspartate + 14 L-alanine + 14 L-asparagine + 14 L-arginine + 15 L-threonine + 5 L-cysteine + 5 L-tryptophan + 9 L-methionine + 37 L-leucine + 24 L-valine + 24 L-isoleucine + 31 L-lysine + 17 L-proline + 8 L-histidine + 13 L-phenylalanine + 22 L-tyrosine  (cytoplasm)

16509. KLMA_30264 folding into c
   KLMA 30264 peptide => KLMA 30264 folding  (cytoplasm)

16510. KLMA_30264 Misfolding
   KLMA 30264 folding => KLMA 30264 misfolding  (cytoplasm)

16511. KLMA_30264 Misfolding
   KLMA 30264 misfolding => KLMA 30264 subunit  (cytoplasm)

16512. r_KLMA_30264_subunit_degradation
   503 ATP + 503 H2O + KLMA 30264 subunit => 503 H+ + 503 ADP + 503 phosphate + 31 L-glycine + 21 L-serine + 18 L-glutamate + 8 L-glutamine + 17 L-aspartate + 31 L-alanine + 7 L-asparagine + 31 L-arginine + 29 L-threonine + L-cysteine + 7 L-tryptophan + 7 L-methionine + 22 L-leucine + 41 L-valine + 13 L-isoleucine + 45 L-lysine + 14 L-proline + 17 L-histidine + 15 L-phenylalanine + 13 L-tyrosine  (cytoplasm)

16513. KLMA_30457 folding into c
   KLMA 30457 peptide => KLMA 30457 folding  (cytoplasm)

16514. KLMA_30457 Misfolding
   KLMA 30457 folding => KLMA 30457 misfolding  (cytoplasm)

16515. KLMA_30457 Misfolding
   KLMA 30457 misfolding => KLMA 30457 subunit  (cytoplasm)

16516. r_KLMA_30457_subunit_degradation
   767 ATP + 767 H2O + KLMA 30457 subunit => 767 H+ + 767 ADP + 767 phosphate + 28 L-glycine + 47 L-serine + 21 L-glutamate + 50 L-glutamine + 24 L-aspartate + 33 L-alanine + 51 L-asparagine + 28 L-arginine + 44 L-threonine + 2 L-cysteine + 6 L-tryptophan + 24 L-methionine + 53 L-leucine + 41 L-valine + 26 L-isoleucine + 26 L-lysine + 37 L-proline + 7 L-histidine + 28 L-phenylalanine + 15 L-tyrosine  (cytoplasm)

16517. KLMA_30466 folding into c
   KLMA 30466 peptide => KLMA 30466 folding  (cytoplasm)

16518. KLMA_30466 Misfolding
   KLMA 30466 folding => KLMA 30466 misfolding  (cytoplasm)

16519. KLMA_30466 Misfolding
   KLMA 30466 misfolding => KLMA 30466 subunit  (cytoplasm)

16520. r_KLMA_30466_subunit_degradation
   568 ATP + 568 H2O + KLMA 30466 subunit => 568 H+ + 568 ADP + 568 phosphate + 35 L-glycine + 18 L-serine + 47 L-glutamate + 16 L-glutamine + 26 L-aspartate + 36 L-alanine + 13 L-asparagine + 31 L-arginine + 25 L-threonine + 2 L-cysteine + 16 L-methionine + 35 L-leucine + 21 L-valine + 35 L-isoleucine + 32 L-lysine + 20 L-proline + 4 L-histidine + 16 L-phenylalanine + 10 L-tyrosine  (cytoplasm)

16521. KLMA_30469 folding into c
   KLMA 30469 peptide => KLMA 30469 folding  (cytoplasm)

16522. KLMA_30469 Misfolding
   KLMA 30469 folding => KLMA 30469 misfolding  (cytoplasm)

16523. KLMA_30469 Misfolding
   KLMA 30469 misfolding => KLMA 30469 subunit  (cytoplasm)

16524. r_KLMA_30469_subunit_degradation
   435 ATP + 435 H2O + KLMA 30469 subunit => 435 H+ + 435 ADP + 435 phosphate + 16 L-glycine + 19 L-serine + 27 L-glutamate + 12 L-glutamine + 23 L-aspartate + 17 L-alanine + 31 L-asparagine + 7 L-arginine + 18 L-threonine + 3 L-cysteine + 2 L-tryptophan + 9 L-methionine + 36 L-leucine + 27 L-valine + 23 L-isoleucine + 30 L-lysine + 12 L-proline + 9 L-histidine + 8 L-phenylalanine + 7 L-tyrosine  (cytoplasm)

16525. KLMA_30478 folding into c
   KLMA 30478 peptide => KLMA 30478 folding  (cytoplasm)

16526. KLMA_30478 Misfolding
   KLMA 30478 folding => KLMA 30478 misfolding  (cytoplasm)

16527. KLMA_30478 Misfolding
   KLMA 30478 misfolding => KLMA 30478 subunit  (cytoplasm)

16528. r_KLMA_30478_subunit_degradation
   1214 ATP + 1214 H2O + KLMA 30478 subunit => 1214 H+ + 1214 ADP + 1214 phosphate + 57 L-glycine + 77 L-serine + 60 L-glutamate + 40 L-glutamine + 57 L-aspartate + 80 L-alanine + 41 L-asparagine + 27 L-arginine + 54 L-threonine + 8 L-cysteine + 5 L-tryptophan + 17 L-methionine + 107 L-leucine + 56 L-valine + 64 L-isoleucine + 72 L-lysine + 27 L-proline + 15 L-histidine + 36 L-phenylalanine + 35 L-tyrosine  (cytoplasm)

16529. KLMA_30493 folding into c
   KLMA 30493 peptide => KLMA 30493 folding  (cytoplasm)

16530. KLMA_30493 Misfolding
   KLMA 30493 folding => KLMA 30493 misfolding  (cytoplasm)

16531. KLMA_30493 Misfolding
   KLMA 30493 misfolding => KLMA 30493 subunit  (cytoplasm)

16532. r_KLMA_30493_subunit_degradation
   1186 ATP + 1186 H2O + KLMA 30493 subunit => 1186 H+ + 1186 ADP + 1186 phosphate + 56 L-glycine + 84 L-serine + 59 L-glutamate + 31 L-glutamine + 68 L-aspartate + 64 L-alanine + 58 L-asparagine + 44 L-arginine + 51 L-threonine + 8 L-cysteine + 14 L-tryptophan + 8 L-methionine + 85 L-leucine + 56 L-valine + 62 L-isoleucine + 43 L-lysine + 23 L-proline + 19 L-histidine + 56 L-phenylalanine + 25 L-tyrosine  (cytoplasm)

16533. KLMA_30594 folding into c
   KLMA 30594 peptide => KLMA 30594 folding  (cytoplasm)

16534. KLMA_30594 Misfolding
   KLMA 30594 folding => KLMA 30594 misfolding  (cytoplasm)

16535. KLMA_30594 Misfolding
   KLMA 30594 misfolding => KLMA 30594 subunit  (cytoplasm)

16536. r_KLMA_30594_subunit_degradation
   349 ATP + 349 H2O + KLMA 30594 subunit => 349 H+ + 349 ADP + 349 phosphate + 22 L-glycine + 21 L-serine + 26 L-glutamate + 5 L-glutamine + 22 L-aspartate + 24 L-alanine + 8 L-asparagine + 10 L-arginine + 10 L-threonine + 5 L-cysteine + 3 L-tryptophan + 4 L-methionine + 20 L-leucine + 19 L-valine + 12 L-isoleucine + 25 L-lysine + 9 L-proline + 6 L-histidine + 9 L-phenylalanine + 10 L-tyrosine  (cytoplasm)

16537. KLMA_30649 folding into c
   KLMA 30649 peptide => KLMA 30649 folding  (cytoplasm)

16538. KLMA_30649 Misfolding
   KLMA 30649 folding => KLMA 30649 misfolding  (cytoplasm)

16539. KLMA_30649 Misfolding
   KLMA 30649 misfolding => KLMA 30649 subunit  (cytoplasm)

16540. r_KLMA_30649_subunit_degradation
   370 ATP + 370 H2O + KLMA 30649 subunit => 370 H+ + 370 ADP + 370 phosphate + 25 L-glycine + 23 L-serine + 12 L-glutamate + 16 L-glutamine + 17 L-aspartate + 25 L-alanine + 11 L-asparagine + 8 L-arginine + 17 L-threonine + 4 L-cysteine + 3 L-tryptophan + 7 L-methionine + 25 L-leucine + 20 L-valine + 19 L-isoleucine + 21 L-lysine + 9 L-proline + 10 L-histidine + 6 L-phenylalanine + 8 L-tyrosine  (cytoplasm)

16541. KLMA_30664 folding into c
   KLMA 30664 peptide => KLMA 30664 folding  (cytoplasm)

16542. KLMA_30664 Misfolding
   KLMA 30664 folding => KLMA 30664 misfolding  (cytoplasm)

16543. KLMA_30664 Misfolding
   KLMA 30664 misfolding => KLMA 30664 subunit  (cytoplasm)

16544. r_KLMA_30664_subunit_degradation
   214 ATP + 214 H2O + KLMA 30664 subunit => 214 H+ + 214 ADP + 214 phosphate + 12 L-glycine + 10 L-serine + 12 L-glutamate + 6 L-glutamine + 7 L-aspartate + 16 L-alanine + 9 L-asparagine + 6 L-arginine + 6 L-threonine + L-cysteine + 3 L-methionine + 12 L-leucine + 13 L-valine + 14 L-isoleucine + 20 L-lysine + 11 L-proline + 2 L-histidine + 3 L-phenylalanine + 3 L-tyrosine  (cytoplasm)

16545. KLMA_30712 folding into c
   KLMA 30712 peptide => KLMA 30712 folding  (cytoplasm)

16546. KLMA_30712 Misfolding
   KLMA 30712 folding => KLMA 30712 misfolding  (cytoplasm)

16547. KLMA_30712 Misfolding
   KLMA 30712 misfolding => KLMA 30712 subunit  (cytoplasm)

16548. r_KLMA_30712_subunit_degradation
   172 ATP + 172 H2O + KLMA 30712 subunit => 172 H+ + 172 ADP + 172 phosphate + 9 L-glycine + 9 L-serine + 7 L-glutamate + 6 L-glutamine + 7 L-aspartate + 6 L-alanine + 5 L-asparagine + 10 L-arginine + 10 L-threonine + 5 L-cysteine + 2 L-methionine + 14 L-leucine + 5 L-valine + 9 L-isoleucine + 17 L-lysine + 6 L-proline + 2 L-histidine + L-phenylalanine + 4 L-tyrosine  (cytoplasm)

16549. KLMA_40039 folding into c
   KLMA 40039 peptide => KLMA 40039 folding  (cytoplasm)

16550. KLMA_40039 Misfolding
   KLMA 40039 folding => KLMA 40039 misfolding  (cytoplasm)

16551. KLMA_40039 Misfolding
   KLMA 40039 misfolding => KLMA 40039 subunit  (cytoplasm)

16552. r_KLMA_40039_subunit_degradation
   101 ATP + 101 H2O + KLMA 40039 subunit => 101 H+ + 101 ADP + 101 phosphate + 2 L-glycine + 3 L-serine + 3 L-glutamate + 3 L-glutamine + 3 L-aspartate + 7 L-alanine + 7 L-asparagine + 5 L-arginine + 4 L-threonine + 2 L-methionine + 10 L-leucine + 4 L-valine + 5 L-isoleucine + 13 L-lysine + 2 L-proline + 4 L-phenylalanine + 2 L-tyrosine  (cytoplasm)

16553. KLMA_40080 folding into c
   KLMA 40080 peptide => KLMA 40080 folding  (cytoplasm)

16554. KLMA_40080 Misfolding
   KLMA 40080 folding => KLMA 40080 misfolding  (cytoplasm)

16555. KLMA_40080 Misfolding
   KLMA 40080 misfolding => KLMA 40080 subunit  (cytoplasm)

16556. r_KLMA_40080_subunit_degradation
   265 ATP + 265 H2O + KLMA 40080 subunit => 265 H+ + 265 ADP + 265 phosphate + 13 L-glycine + 10 L-serine + 7 L-glutamate + 11 L-glutamine + 5 L-aspartate + 14 L-alanine + 12 L-asparagine + 32 L-arginine + 9 L-threonine + L-cysteine + 5 L-tryptophan + 2 L-methionine + 13 L-leucine + 15 L-valine + 6 L-isoleucine + 22 L-lysine + 6 L-proline + 6 L-histidine + 4 L-phenylalanine + 12 L-tyrosine  (cytoplasm)

16557. KLMA_40094 folding into c
   KLMA 40094 peptide => KLMA 40094 folding  (cytoplasm)

16558. KLMA_40094 Misfolding
   KLMA 40094 folding => KLMA 40094 misfolding  (cytoplasm)

16559. KLMA_40094 Misfolding
   KLMA 40094 misfolding => KLMA 40094 subunit  (cytoplasm)

16560. r_KLMA_40094_subunit_degradation
   196 ATP + 196 H2O + KLMA 40094 subunit => 196 H+ + 196 ADP + 196 phosphate + 9 L-glycine + 15 L-serine + 7 L-glutamate + 3 L-glutamine + 4 L-aspartate + 13 L-alanine + 6 L-asparagine + 13 L-arginine + 5 L-threonine + 2 L-tryptophan + 4 L-methionine + 14 L-leucine + 10 L-valine + 12 L-isoleucine + 15 L-lysine + 7 L-proline + 4 L-histidine + 3 L-phenylalanine + 6 L-tyrosine  (cytoplasm)